Organism: Saccharomyces cerevisiae S288C
Source: YMDB

Reactions of these enzymes among the pathway's metabolites
1. PA(14:1(9Z)/14:1(9Z)) + Hydrogen Ion + Cytidine triphosphate => Pyrophosphate + CDP-DG(14:1(9Z)/14:1(9Z)); enzyme: Phosphatidate cytidylyltransferase (CDS1), Phosphatidate cytidylyltransferase, mitochondrial (TAM41)
2. CDP-DG(14:1(9Z)/14:1(9Z)) + Glycerol 3-phosphate => PGP(16:0/16:0) + Hydrogen Ion + Cytidine monophosphate; enzyme: CDP-diacylglycerol--glycerol-3-phosphate 3-phosphatidyltransferase (PGS1)
3. PGP(16:0/16:0) + water => phosphate + PG(16:0/16:0); enzyme: Phosphatidylglycerophosphatase GEP4, mitochondrial (GEP4)
4. PG(16:0/16:0) + CDP-DG(16:1(9Z)/26:0) => Cytidine monophosphate + Hydrogen Ion + CL(14:1(9Z)/14:1(9Z)/16:1(9Z)/26:0); enzyme: Cardiolipin synthase (CRD1)
5. CL(14:1(9Z)/14:1(9Z)/16:1(9Z)/26:0) => 1-MLCL(0:0/16:0/16:0/16:0); enzyme: Cld1p (N1P9W4)
6. 2-MLCL(16:0/16:0/16:0/0:0) => CL(14:1(9Z)/14:1(9Z)/16:1(9Z)/26:0); enzyme: Taz1p (N1NWI7)

Proteins
Probable 1-acyl-sn-glycerol-3-phosphate acyltransferase (SLC1, YDL052C, P33333); Glycerol-3-phosphate O-acyltransferase 1 (GPT1, YBL011W, P32784); Glycerol-3-phosphate O-acyltransferase 2 (GPT2, YKR067W, P36148); Lysophospholipid acyltransferase (ALE1, YOR175C, Q08548); CDP-diacylglycerol--glycerol-3-phosphate 3-phosphatidyltransferase (PGS1, YCL004W, P25578); Phosphatidate cytidylyltransferase (CDS1, YBR029C, P38221); Cardiolipin synthase (CRD1, YDL142C, Q07560); Lipase 5 (TGL5, YOR081C, Q12043); Lipase 4 (TGL4, YKR089C, P36165); Phosphatidylglycerophosphatase GEP4, mitochondrial (GEP4, YHR100C, P38812); Taz1p (N1NWI7); Cld1p (N1P9W4); Mitochondrial distribution and morphology protein 35 (MDM35, YKL053C-A, O60200); Mitochondrial distribution and morphology protein 10 (MDM10, YAL010C, P18409); Maintenance of mitochondrial morphology protein 1 (MMM1, YLL006W, P41800); Mitochondrial distribution and morphology protein 34 (MDM34, YGL219C, P53083); Phosphatidate cytidylyltransferase, mitochondrial (TAM41, YGR046W, P53230); Protein UPS1, mitochondrial (UPS1, YLR193C, Q05776); Lysophosphatidic acid:oleoyl-CoA acyltransferase 1 (LOA1, YPR139C, Q06508); Mitochondrial distribution and morphology protein 12 (MDM12, YOL009C, Q92328)

Metabolites
Coenzyme A; Glycerol 3-phosphate; Pyrophosphate; LPA(16:0/0:0); Cytidine triphosphate; Palmityl-CoA; Dihydroxyacetone phosphate; Cytidine monophosphate; NADPH; NADP; hexadec-2-enoyl-CoA; palmitoyl-CoA; hydron; water; phosphate; PA(16:0/16:1(9Z)); CL(14:1(9Z)/14:1(9Z)/16:1(9Z)/26:0); 1-MLCL(0:0/16:0/16:0/16:0); 2-MLCL(16:0/16:0/16:0/0:0); CDP-DG(14:1(9Z)/14:1(9Z)); CDP-DG(16:1(9Z)/26:0); PA(14:1(9Z)/14:1(9Z)); PGP(16:0/16:0); PG(16:0/16:0); Glycerone phosphate

Pathway: Cardiolipin Biosynthesis CL(14:1(9Z)/14:1(9Z)/16:1(9Z)/26:0) (PW010639)